One subsystem of core_model_RS (Subasree514/Flux_Simulations), a genome-scale metabolic model of an organism or community that the file does not name: 5 reactions.

1. CDPDIGLYSYN-RXN:phosphatidate cytidylyltransferase, EC 2.7.7.41
   CTP + L-PHOSPHATIDATE + H+ => CDPDIACYLGLYCEROL + PPi  (mitochondrion)

2. PHOSPHAGLYPSYN-RXN:Phosphatidylglycerol phosphate synthase, EC 2.7.8.5
   CDPDIACYLGLYCEROL + GLYCEROL-3P => CMP + L-1-PHOSPHATIDYL-GLYCEROL-P + H+  (mitochondrion)

3. PGPPHOSPHA-RXN:Phosphatidylglycerophosphate phosphatase, EC 3.1.3.27
   L-1-PHOSPHATIDYL-GLYCEROL-P + H2O => L-1-PHOSPHATIDYL-GLYCEROL + Pi  (mitochondrion)

4. CDPDIGLYSYN-RXN:phosphatidate cytidylyltransferase, EC 2.7.7.41
   CTP + L-PHOSPHATIDATE + H+ => CDPDIACYLGLYCEROL + PPi  (plastid)

5. PHOSPHAGLYPSYN-RXN:Phosphatidylglycerol phosphate synthase, EC 2.7.8.5
   CDPDIACYLGLYCEROL + GLYCEROL-3P => CMP + L-1-PHOSPHATIDYL-GLYCEROL-P + H+  (plastid)

Subsystem: Phosphatidylglycerol Biosynthesis